Starch and sucrose metabolism in Gardnerella vaginalis JCP8151A
Subsystem of 1261067.4 (emmamglass/Gardnerella_Pangenome), a genome-scale metabolic model of Gardnerella vaginalis JCP8151A. It holds 12 reactions and 16 genes.
The model file names no subsystems; reactions are grouped by the subsystem or pathway that their identifiers have in BiGG, VMH, KEGG or MetaCyc, so a group may be only a fragment of its pathway.
The model names genes by KEGG entries, such as gvg:HMPREF0421_20237. These are probably homologs, not this organism's own genes.

- Maltose <=> D-Glucose + Amylose in the cytosol. Glycoside Hydrolase Family 77 Protein, Located In Cytosol (EC 2.4.1.25), encoded by gvg:HMPREF0421_20237 or thf:MA03_05655 or gvg:HMPREF0421_21288.
- D-Glucoside + H2O <=> ROH + D-Glucose in the cytosol. D-Glucoside glucohydrolase (EC 3.2.1.21), encoded by now:GBF35_11770.
- Glucose-1-phosphate + Amylose <=> Phosphate + Starch in the cytosol. 1,4-alpha-D-Glucan:orthophosphate alpha-D-glucosyltransferase (EC 2.4.1.1), encoded by gvh:HMPREF9231_0024 or gvh:HMPREF9231_1311 or gvg:HMPREF0421_20237 or thf:MA03_05655 or gvh:HMPREF9231_0306 or gva:HMPREF0424_0610 or gvg:HMPREF0421_21288 or gvg:HMPREF0421_21227.
- H2O + Starch <=> TRHL in the cytosol. R09995, encoded by gvg:HMPREF0421_20568.
- beta-D-Glucose 1-phosphate <=> beta-D-Glucose 6-phosphate in the cytosol. beta-D-Glucose 1-phosphate 1,6-phosphomutase (EC 5.4.2.6), encoded by aarg:Aargi30884_05980.
- H2O => beta-D-Xylose in the cytosol. D-xylose xylohydrolase (EC 3.2.1.37), encoded by hol:HORIV_58920.
- Cyclomaltodextrin + H2O <=> Maltodextrin in the cytosol. Cyclomaltodextrin dextrin-hydrolase (decyclizing) (EC 3.2.1.54), encoded by gvg:HMPREF0421_20921.
- UDP => UDP-glucose in the cytosol. UDP-glucose:glycogen 4-alpha-D-glucosyltransferase (EC 2.4.1.11, 2.4.1.12, 2.4.1.168), encoded by rrs:RoseRS_1065.
- CELB + H2O <=> 2 beta-D-Glucose in the cytosol. Cellobiose Glucohydrolase (EC 3.2.1.21), encoded by now:GBF35_11770.
- Brachiose + H2O <=> beta-D-Glucose + ALPHA-D-GLUCOSE in the cytosol. Isomaltose 6-alpha-D-glucanohydrolase (EC 3.2.1.10), encoded by gvh:HMPREF9231_0082.
- H2O => beta-D-Glucose in the cytosol. 1,4-alpha-D-glucan glucohydrolase (EC 3.2.1.21, 3.2.1.3), encoded by now:GBF35_11770.
- FRUCTOSE + ATP <=> ADP + H+ + 6-O-phosphonato-beta-D-fructofuranose in the cytosol. Hexokinase (EC 2.7.1.1, 2.7.1.4), encoded by gvh:HMPREF9231_0350.

Genes: gvh:HMPREF9231_0024, gvh:HMPREF9231_1311, gvg:HMPREF0421_20237, thf:MA03_05655, gvh:HMPREF9231_0306, gva:HMPREF0424_0610, gvg:HMPREF0421_21288, gvg:HMPREF0421_21227, aarg:Aargi30884_05980, hol:HORIV_58920, gvg:HMPREF0421_20568, gvg:HMPREF0421_20921, rrs:RoseRS_1065, now:GBF35_11770, gvh:HMPREF9231_0350, gvh:HMPREF9231_0082